Fatty acid elongation in Lactobacillus buchneri (strain NRRL B-30929)
Subsystem of Path2Models BMID000000141362, a genome-scale metabolic model of Lactobacillus buchneri (strain NRRL B-30929). It holds 3 reactions and 3 genes.
The model assigns no subsystems; reactions are grouped by the KEGG pathway of their KEGG reaction, so a group may be only a fragment of its pathway. Arrows are two-way because the pipeline did not curate directions.

1. butanoyl-CoA:acetyl-CoA C-butanoyltransferase, EC 2.3.1.155, 2.3.1.16, 2.3.1.9
   CoA + 3-oxohexanoyl-CoA <=> acetyl-CoA(4-) + butanoyl-CoA  (intracellular)
   Genes: Lbuc_2067 or Lbuc_2177

2. trans-Hex-2-enoyl-CoA reductase, EC 1.3.1.38, 1.3.1.8
   H(+) + NADPH + trans-hex-2-enoyl-CoA <=> NADP(+) + hexanoyl-CoA  (intracellular)
   Genes: Lbuc_0346

3. Palmitoyl-CoA hydrolase, EC 3.1.2.2, 3.1.2.22
   H2O + palmitoyl-CoA <=> H(+) + palmitate + CoA  (intracellular)